Cardiolipin Biosynthesis CL(i-12:0/18:0/18:0/22:0) (SMP0697428)

Organism: Rattus norvegicus
Category: Metabolite Pathway / Metabolic
Propagated by homology from SMP0239883

Summary:
Cardiolipin (CL) is an important component of the inner mitochondrial membrane where it constitutes about 20% of the total lipid composition. It is essential for the optimal function of numerous enzymes that are involved in mitochondrial energy metabolism (Wikipedia). Cardiolipin biosynthesis occurs mainly in the mitochondria, but there also exists an alternative synthesis route for CDP-diacylglycerol that takes place in the endoplasmic reticulum. This second route may supplement this pathway. All membrane-localized enzymes are coloured dark green in the image. First, dihydroxyacetone phosphate (or glycerone phosphate) from glycolysis is used by the cytosolic enzyme glycerol-3-phosphate dehydrogenase [NAD(+)] to synthesize sn-glycerol 3-phosphate. Second, the mitochondrial outer membrane enzyme glycerol-3-phosphate acyltransferase esterifies an acyl-group to the sn-1 position of sn-glycerol 3-phosphate to form 1-acyl-sn-glycerol 3-phosphate (lysophosphatidic acid or LPA). Third, the enzyme 1-acyl-sn-glycerol-3-phosphate acyltransferase converts LPA into phosphatidic acid (PA or 1,2-diacyl-sn-glycerol 3-phosphate) by esterifying an acyl-group to the sn-2 position of the glycerol backbone. PA is then transferred to the inner mitochondrial membrane to continue cardiolipin synthesis. Fourth, magnesium-dependent phosphatidate cytidylyltransferase catalyzes the conversion of PA into CDP-diacylglycerol. Fifth, CDP-diacylglycerol--glycerol-3-phosphate 3-phosphatidyltransferase synthesizes phosphatidylglycerophosphate (PGP). Sixth, phosphatidylglycerophosphatase and protein-tyrosine phosphatase dephosphorylates PGP to form phosphatidylglycerol (PG). Last, cardiolipin synthase catalyzes the synthesis of cardiolipin by transferring a phosphatidyl group from a second CDP-diacylglycerol to PG. It requires a divalent metal cation cofactor.

References:
PMID 15057822, PMID 22673903, PMID 15489334, PMID 15632090